Threonine and Lysine Metabolism in Klebsiella pneumoniae strain KP12772
Subsystem of iYL1228 strain model KP12772, a genome-scale metabolic model of Klebsiella pneumoniae strain KP12772. It holds 17 reactions and 20 genes.

1. Aspartate kinase (ASPK), EC 2.7.2.4
   L-Aspartate + ATP C10H12N5O13P3 <=> 4-Phospho-L-aspartate + ADP C10H12N5O10P2  (cytosol)
   Genes: lysC [KPN_04412] or thrA [KPN_00002] or metL [KPN_04234]

2. Aspartate-semialdehyde dehydrogenase (ASAD), EC 1.2.1.11
   L-Aspartate 4-semialdehyde + NADP+ + Phosphate <=> 4-Phospho-L-aspartate + H+ + NADPH  (cytosol)
   Genes: asd [KPN_03799]

3. L-allo-threonine dehydrogenase (ATHRDHr), EC 1.1.1.381
   L-Allo-threonine + NADP+ <=> L-2-Amino-3-oxobutanoate + H+ + NADPH  (cytosol)
   Genes: ydfG [KPN_01590]

4. Homoserine dehydrogenase (NADPH) (HSDy), EC 1.1.1.3
   L-Homoserine + NADP+ <=> L-Aspartate 4-semialdehyde + H+ + NADPH  (cytosol)
   Genes: metL [KPN_04234] or thrA [KPN_00002]

5. Dihydrodipicolinate synthase (DHDPS)
   L-Aspartate 4-semialdehyde + Pyruvate => 2,3-Dihydrodipicolinate + 2 H2O + H+  (cytosol)
   Genes: dapA [KPN_02812]

6. Dihydrodipicolinate reductase (NADPH) (DHDPRy), EC 1.3.1.26
   2,3-Dihydrodipicolinate + H+ + NADPH => NADP+ + 2,3,4,5-Tetrahydrodipicolinate  (cytosol)
   Genes: dapB [KPN_00039]

7. Tetrahydrodipicolinate succinylase (THDPS), EC 2.3.1.117
   H2O + Succinyl-CoA + 2,3,4,5-Tetrahydrodipicolinate => CoA + N-Succinyl-2-L-amino-6-oxoheptanedioate  (cytosol)
   Genes: dapD [KPN_00179]

8. Succinyldiaminopimelate transaminase (SDPTA), EC 2.6.1.17
   2-Oxoglutarate + N-Succinyl-LL-2,6-diaminoheptanedioate <=> L-Glutamate + N-Succinyl-2-L-amino-6-oxoheptanedioate  (cytosol)
   Genes: argD [KPN_03745] or KPN_01493 or argD [KPN_01221]

9. Homoserine kinase (HSK), EC 2.7.1.39
   ATP C10H12N5O13P3 + L-Homoserine => ADP C10H12N5O10P2 + H+ + O-Phospho-L-homoserine  (cytosol)
   Genes: thrB [KPN_00003]

10. Threonine synthase (THRS), EC 4.2.3.1
   H2O + O-Phospho-L-homoserine => Phosphate + L-Threonine  (cytosol)
   Genes: thrC [KPN_00004]

11. Threonine aldolase (THRA), EC 4.1.2.48, 4.1.2.5
   L-Threonine => Acetaldehyde + Glycine  (cytosol)
   Genes: glyA [KPN_02876] or ltaE [KPN_00903]

12. Phospho-L-threonine phosphatase (periplasmic) (PTHRpp), EC 3.1.3
   H2O + L-Threonine O-3-phosphate => Phosphate + L-Threonine  (periplasm)
   Genes: aphA [KPN_04442]

13. Succinyl-diaminopimelate desuccinylase (SDPDS), EC 3.5.1.18
   H2O + N-Succinyl-LL-2,6-diaminoheptanedioate => LL-2,6-Diaminoheptanedioate + Succinate  (cytosol)
   Genes: dapE [KPN_02805]

14. Diaminopimelate epimerase (DAPE), EC 5.1.1.7
   LL-2,6-Diaminoheptanedioate <=> Meso-2,6-Diaminoheptanedioate  (cytosol)
   Genes: dapF [KPN_04308]

15. Diaminopimelate decarboxylase (DAPDC), EC 4.1.1.20
   Meso-2,6-Diaminoheptanedioate + H+ => CO2 + L-Lysine  (cytosol)
   Genes: lysA [KPN_03252]

16. Lysine decarboxylase (LYSDC), EC 4.1.1.18
   H+ + L-Lysine => 1,5-Diaminopentane + CO2  (cytosol)
   Genes: cadA [KPN_00500] or ldcC [KPN_00199]

17. L-allo-Threonine Aldolase (THRA2)
   L-Allo-threonine => Acetaldehyde + Glycine  (cytosol)
   Genes: ltaE [KPN_00903] or glyA [KPN_02876]